Lactobacillus johnsonii ATCC 33200 (Tjmoutinho/Lactobacillus): genome-scale metabolic model of Lactobacillus johnsonii ATCC 33200
File 525330.3.xml in the GitHub repository Tjmoutinho/Lactobacillus.

The model has 871 reactions, 950 metabolites and 412 genes. Metabolites by compartment: cytosol 860, extracellular 90.
The model file names no subsystems; reactions are grouped by the subsystem or pathway that their identifiers have in BiGG, VMH, KEGG or MetaCyc, so a group may be only a fragment of its pathway.

Subsystems (reactions, genes):
- Reactions with no subsystem: 248, 181
- Transport: 93, 68
- Exchange and demand reactions: 91, 0
- Purine metabolism: 36, 27
- Pyrimidine metabolism: 36, 34
- Glycolysis / Gluconeogenesis: 18, 23
- Galactose metabolism: 16, 17
- Porphyrin and chlorophyll metabolism: 15, 2
- Amino sugar and nucleotide sugar metabolism: 14, 12
- Pentose phosphate pathway: 13, 14
- Starch and sucrose metabolism: 10, 8
- Pantothenate and CoA biosynthesis: 9, 4
- Alanine, aspartate and glutamate metabolism: 9, 10
- Terpenoid backbone biosynthesis: 9, 9
- Glycine, serine and threonine metabolism: 8, 8
- Glycerophospholipid metabolism: 8, 7
- One carbon pool by folate: 8, 6
- Nicotinate and nicotinamide metabolism: 8, 9
- Peptidoglycan biosynthesis: 7, 4
- Lysine biosynthesis: 7, 4
- Pyruvate metabolism: 7, 10
- Pentose and glucuronate interconversions: 7, 7
- Naphthalene degradation: 7, 2
- Ubiquinone and other terpenoid-quinone biosynthesis: 7, 2
- Propanoate metabolism: 6, 9
- Primary bile acid biosynthesis: 6, 2
- Arginine and proline metabolism: 6, 4
- Fatty acid elongation: 6, 1
- Fructose and mannose metabolism: 6, 7
- Anthocyanin biosynthesis: 6, 1
- Folate biosynthesis: 6, 2
- Thiamine metabolism: 6, 5
- Tryptophan metabolism: 5, 2
- Vitamin B6 metabolism: 5, 2
- Sphingolipid metabolism: 4, 6
- Cysteine and methionine metabolism: 4, 7
- Atrazine degradation: 4, 3
- Retinol metabolism: 4, 2
- Histidine metabolism: 4, 5
- Tyrosine metabolism: 4, 3
- Geraniol degradation: 3, 1
- superpathway of chorismate metabolism: 3, 1
- Drug metabolism - cytochrome P450: 3, 1
- Glutathione metabolism: 3, 3
- Valine, leucine and isoleucine degradation: 3, 1
- D-Glutamine and D-glutamate metabolism: 3, 3
- Limonene and pinene degradation: 2, 1
- Methane metabolism: 2, 4
- Citrate cycle (TCA cycle): 2, 2
- Taurine and hypotaurine metabolism: 2, 3
- Phenylalanine metabolism: 2, 2
- Fatty Acid Degradation: 2, 2
- Steroid biosynthesis: 2, 1
- Riboflavin metabolism: 2, 1
- Carbon fixation in photosynthetic organisms: 2, 2
- Ether lipid metabolism: 2, 1
- Polycyclic aromatic hydrocarbon degradation: 2, 1
- Chloroalkane and chloroalkene degradation: 2, 1
- Streptomycin biosynthesis: 2, 3
- D-Alanine metabolism: 2, 2
- Carotenoid biosynthesis: 2, 2
- Glycosphingolipid biosynthesis - ganglio series: 2, 5
- Benzoate degradation: 2, 1
- glycine betaine biosynthesis IV (from glycine): 2, 0
- Fatty acid biosynthesis: 2, 0
- S-adenosyl-L-methionine cycle I: 1, 1
- (aminomethyl)phosphonate degradation: 1, 1
- beta-Alanine metabolism: 1, 1
- Phosphonate and phosphinate metabolism: 1, 1
- pyruvate fermentation to opines: 1, 1
- L-proline biosynthesis II (from arginine): 1, 3
- poly(ribitol phosphate) wall teichoic acid biosynthesis I (B. subtilis): 1, 1
- fructan biosynthesis: 1, 2
- glycerol degradation I: 1, 1
- citrate lyase activation: 1, 1
- Inositol phosphate metabolism: 1, 1
- Clavulanic acid biosynthesis: 1, 1
- Synthesis and degradation of ketone bodies: 1, 1
- succinoglycan biosynthesis: 1, 1
- Lysine degradation: 1, 0
- Butanoate metabolism: 1, 1
- rubber biosynthesis: 1, 1
- Nitrogen metabolism: 1, 1
- sophoraflavanone G biosynthesis: 1, 1
- heterolactic fermentation: 1, 1
- ATP biosynthesis: 1, 5
- Lipopolysaccharide biosynthesis: 1, 1
- superpathway of methylglyoxal degradation: 1, 1
- aerobic respiration I (cytochrome c): 1, 1
- dibenzothiophene desulfurization: 1, 1
- lactose degradation II: 1, 4
- Cyanoamino acid metabolism: 1, 1
- ophiobolin F biosynthesis: 1, 1
- Metabolism of xenobiotics by cytochrome P450: 1, 1
- Ascorbate and aldarate metabolism: 1, 1
- L-lysine biosynthesis V: 1, 1
- Glycerolipid metabolism: 1, 1
- Drug metabolism - other enzymes: 1, 2
- C5-Branched dibasic acid metabolism: 1, 1
- sedoheptulose bisphosphate bypass: 1, 3
- Glyoxylate and dicarboxylate metabolism: 1, 1
- pentose phosphate pathway (oxidative branch) I: 1, 1
- superpathway of pentose and pentitol degradation: 1, 1
- enterobacterial common antigen biosynthesis: 1, 0
- Valine, leucine and isoleucine biosynthesis: 1, 0
- L-isoleucine degradation I: 1, 0
- L-leucine degradation I: 1, 0

Biomass reaction GramPositiveBiomass auto biomass: 41.2914 ATP + 0.00793966 NAD + 0.00793966 NADP + 0.00793966 CoA + 0.00793966 FAD + 0.00793966 Pyridoxal phosphate + 0.00793966 S-Adenosyl-L-methionine + 0.261005 L-Glutamate + 0.00793966 Heme + 0.00793966 Mn2+ + 0.409331 Glycine + 0.00793966 Zn2+ + 0.267561 L-Alanine + 0.0424026 GTP + 0.323695 L-Lysine + 0.148326 L-Aspartate + 0.00793966 GSH + 0.00793966 Sulfate + 0.193398 L-Arginine + 0.0261242 CTP + 0.261005 L-Glutamine + 0.216753 L-Serine + 0.00793966 TPP + 0.00793966 Cu2+ + 0.113498 L-Methionine + 0.0282247 UTP + 0.00793966 Ca2+ + 0.0544956 L-Tryptophan + 0.176189 L-Phenylalanine + 41.257 H+ + 0.11104 L-Tyrosine + 0.056954 L-Cysteine + 0.00793966 Tetrahydrofolate + 0.00793966 Cl- + 0.34746 L-Leucine + 0.0176049 dATP + 0.00793966 Putrescine + 0.0819482 L-Histidine + 0.161028 L-Proline + 0.148326 L-Asparagine + 0.00793966 Co2+ + 0.307716 L-Valine + 0.186842 L-Threonine + 0.00793966 Calomide + 0.00793966 10-Formyltetrahydrofolate + 0.00793966 K+ + 0.00793966 Riboflavin + 0.0092728 dGTP + 0.00793966 Mg + 0.00793966 Spermidine + 0.270429 L-Isoleucine + 0.00793966 5-Methyltetrahydrofolate + 0.0092728 dCTP + 0.0176049 TTP + 0.00793966 Siroheme + 0.00180606 Bactoprenyl diphosphate + 0.00793966 Fe2+ + 0.00793966 fe3 + 0.00180606 tcam + 0.00793966 ACP + 0.00793966 2-Demethylmenaquinone 8 + 0.00793966 Menaquinone 8 + 0.00858713 phosphatidylethanolamine dioctadecanoyl + 0.00858713 Phosphatidylglycerol dioctadecanoyl + 0.00793966 Ubiquinone-8 + 0.00180606 Peptidoglycan polymer (n subunits) + 0.00180606 glycerol teichoic acid (n=45), linked, unsubstituted + 0.00180606 glycerol teichoic acid (n=45), linked, D-ala substituted + 0.00180606 glycerol teichoic acid (n=45), linked, glucose substituted + 0.00858713 Diisoheptadecanoylphosphatidylethanolamine + 0.00858713 Dianteisoheptadecanoylphosphatidylethanolamine + 0.00858713 Diisoheptadecanoylphosphatidylglycerol + 0.00858713 Dianteisoheptadecanoylphosphatidylglycerol + 0.00180606 Stearoyllipoteichoic acid (n=24), linked, unsubstituted + 0.00180606 Isoheptadecanoyllipoteichoic acid (n=24), linked, unsubstituted + 0.00180606 Anteisoheptadecanoyllipoteichoic acid (n=24), linked, unsubstituted + 0.00180606 Stearoyllipoteichoic acid (n=24), linked, glucose substituted + 0.00180606 Isoheptadecanoyllipoteichoic acid (n=24), linked, glucose substituted + 0.00180606 Anteisoheptadecanoyllipoteichoic acid (n=24), linked, glucose substituted + 0.00180606 Stearoyllipoteichoic acid (n=24), linked, N-acetyl-D-glucosamine + 0.00180606 Isoheptadecanoyllipoteichoic acid (n=24), linked, N-acetyl-D-glucosamine + 0.00180606 Anteisoheptadecanoyllipoteichoic acid (n=24), linked, N-acetyl-D-glucosamine + 0.00180606 Stearoyllipoteichoic acid (n=24), linked, D-alanine substituted + 0.00180606 Isoheptadecanoyllipoteichoic acid (n=24), linked, D-alanine substituted + 0.00180606 Anteisoheptadecanoyllipoteichoic acid (n=24), linked, D-alanine substituted + 0.00858713 Stearoylcardiolipin (B. subtilis) + 0.00858713 Isoheptadecanoylcardiolipin (B. subtilis) + 0.00858713 Anteisoheptadecanoylcardiolipin (B. subtilis) + Protein biosynthesis + DNA replication + RNA transcription => 45.354 H2O + 41.257 ADP + 41.2491 Phosphate + 0.184902 PPi + 0.00793966 Dimethylbenzimidazole + 0.00793966 Cobinamide + Biomass + 0.00793966 apo-ACP + 0.00722423 Peptidoglycan polymer (n-1 subunits)